Lreu_final_refined (Lactobacillus_reuteri_MM41A_GEM): Glycine and Serine Metabolism
Organism: Limosilactobacillus reuteri
6 reactions and 12 genes.
The model file names no subsystems; reactions are grouped by the subsystem or pathway that their identifiers have in BiGG, VMH, KEGG or MetaCyc, so a group may be only a fragment of its pathway.

1. D-serine dehydrogenase
   NADP+ + D-Serine <-> 2-Aminomalonate semialdehyde + H+ + NADPH  (cytosol)
   Genes: MBLCLPDI_00742

2. L-serine dehydrogenase, EC 1.1.1.276
   NADP+ + L-Serine <-> 2-Aminomalonate semialdehyde + H+ + NADPH  (cytosol)
   Genes: MBLCLPDI_00742

3. Glycine hydroxymethyltransferase, reversible, EC 2.1.2.1
   L-Serine + 5,6,7,8-Tetrahydrofolate <-> Glycine + H2O + 5,10-Methylenetetrahydrofolate  (cytosol)
   Genes: MBLCLPDI_00358 or MBLCLPDI_00504

4. Glycerate kinase, EC 2.7.1.165, 2.7.1.31
   ATP + (R)-Glycerate -> D-Glycerate 2-phosphate + ADP + H+  (cytosol)
   Genes: MBLCLPDI_00704

5. L-serine deaminase, EC 4.3.1.15, 4.3.1.17, 4.3.1.19
   L-Serine -> Ammonium + Pyruvate  (cytosol)
   Genes: (MBLCLPDI_01200 and MBLCLPDI_01201) or (b3708_missing or b1814_missing or b4471_missing or MBLCLPDI_01200 or b3117_missing)

6. L-threonine dehydrogenase, EC 1.1.1.103
   NAD+ + L-Threonine -> L-2-Amino-3-oxobutanoate + H+ + NADH  (cytosol)
   Genes: MBLCLPDI_02022 or MBLCLPDI_00032

Genes: MBLCLPDI_00742, MBLCLPDI_00358, MBLCLPDI_00504, MBLCLPDI_00704, MBLCLPDI_01200, MBLCLPDI_01201, b3708_missing, b1814_missing, b4471_missing, b3117_missing, MBLCLPDI_02022, MBLCLPDI_00032